AGORA2 Lactococcus lactis subsp cremoris A76: Galactose metabolism
Organism: Lactococcus lactis subsp cremoris A76
9 reactions and 9 genes.
Reactions are grouped by the subsystem they have in other AGORA2 strains.

1. 6-phospho-beta-galactosidase (6PGALSZ), EC 3.2.1.85
   H2O + Lactose 6-phosphate <-> 6-Phospho-D-galactose + D-glucose  (cytoplasm)

2. 6-phospho-beta-galactosidase (6PGALSZ2i), EC 3.2.1.85
   H2O + Lactose 6-phosphate <-> 6-Phospho-D-galactose + beta D-glucose  (cytoplasm)
   Genes: LLH_RS13180

3. galactose-6-phosphate isomerase (GAL6PI), EC 5.3.1.26
   6-Phospho-D-galactose <-> D-Tagatose 6-phosphate  (cytoplasm)
   Genes: LLH_RS13210 or LLH_RS13205

4. Galactokinase (GALK), EC 2.7.1.6
   ATP + D-Galactose -> ADP + D-galactopyranose 1-phosphate + H+  (cytoplasm)

5. Galactose-1-Phosphate Uridylyltransferase (GALT), EC 2.7.7.10, 2.7.7.64
   D-galactopyranose 1-phosphate + H+ + UTP <-> Diphosphate + UDP-D-galactose(2-)  (cytoplasm)
   Genes: LLH_RS08130 or LLH_RS10835

6. UDPglucose 4-Epimerase (UDPG4E), EC 5.1.3.2
   UDPglucose <-> UDP-D-galactose(2-)  (cytoplasm)
   Genes: LLH_RS10830 or LLH_RS01290

7. UDPglucose-Hexose-1-Phosphate Uridylyltransferase (UGLT), EC 2.7.7.12
   D-galactopyranose 1-phosphate + UDPglucose <-> D-Glucose 1-phosphate + UDP-D-galactose(2-)  (cytoplasm)

8. UTP-Glucose-1-Phosphate Uridylyltransferase (GALU), EC 2.7.7.9
   D-Glucose 1-phosphate + H+ + UTP <-> Diphosphate + UDPglucose  (cytoplasm)
   Genes: LLH_RS06985

9. Tagatose-bisphosphate aldolase (TGBPA), EC 4.1.2.40
   D-Tagatose 1,6-biphosphate <-> Dihydroxyacetone phosphate + Glyceraldehyde 3-phosphate  (cytoplasm)
   Genes: LLH_RS13195

Genes: LLH_RS13180, LLH_RS13210, LLH_RS13205, LLH_RS08130, LLH_RS10835, LLH_RS06985, LLH_RS13195, LLH_RS10830, LLH_RS01290